Sulfur cycle - Folsomia candida
KEGG pathway fcd01320
Organism: Folsomia candida (Eukaryotes > Animals > other Arthropods > Springtails)
Projected from a reference pathway through KEGG orthologs, so not all of it need apply to this organism.
Class: Pathway map

Reactions
  Sulfate => Adenylyl sulfate. ATP + Sulfate <=> Diphosphate + Adenylyl sulfate (R00529, EC 2.7.7.4). Catalysed by 3'-phosphoadenosine 5'-phosphosulfate synthase: 110841713, 110845552, 110845953, 110847724, Papss (110848080), 110848560, 110863275.
  Adenylyl sulfate => 3'-Phosphoadenylyl sulfate. ATP + Adenylyl sulfate <=> ADP + 3'-Phosphoadenylyl sulfate (R00509, EC 2.7.1.25). Catalysed by adenylylsulfate kinase: 110842298, 110856999; 3'-phosphoadenosine 5'-phosphosulfate synthase: 110841713, 110845552, 110845953, 110847724, Papss, 110848560, 110863275.
  Hydrogen sulfide => L-Cysteine. O-Acetyl-L-serine + Hydrogen sulfide <=> L-Cysteine + Acetate (R00897, EC 2.5.1.47). Catalysed by cysteine synthase: 110858002.
